SRR9219862.asm1 (Gibbons-Lab/2021_microbiome_course_data): Cofactor and Prosthetic Group Metabolism
Organism: an organism or community that the file does not name
23 reactions and 29 genes.
The model file names no subsystems; reactions are grouped by the subsystem or pathway that their identifiers have in BiGG, VMH, KEGG or MetaCyc, so a group may be only a fragment of its pathway.

1. Alkaline phosphatase (Dihydroneopterin)
   2-Amino-4-hydroxy-6-(erythro-1,2,3-trihydroxypropyl)dihydropteridine triphosphate + 3 H2O => Dihydroneopterin + 2 H+ + 3 Phosphate  (cytosol)
   Genes: k141_75_17

2. Aminopyrimidine aminohydrolase
   H2O + Thiamin => 4-Amino-5-hydroxymethyl-2-methylpyrimidine + 4-Methyl-5-(2-hydroxyethyl)-thiazole + H+  (cytosol)

3. Hydroxymethylpyrimidine kinase (ATP)
   4-Amino-5-hydroxymethyl-2-methylpyrimidine + ATP => 4-Amino-2-methyl-5-phosphomethylpyrimidine + ADP + H+  (cytosol)
   Genes: k141_1100_10

4. GTP cyclohydrolase II
   GTP + 3 H2O => 2 5 Diamino 6 hydroxy 4 5 phosphoribosylamino pyrimidine + Formate + 2 H+ + Diphosphate  (cytosol)
   Genes: k141_992_4

5. ATP:GTP 3'-diphosphotransferase, EC 2.7.6.5
   ATP + GTP => AMP + Guanosine 3'-diphosphate 5'-triphosphate + H+  (cytosol)
   Genes: k141_405_30

6. 6-hydroxymethyl-dihydropterin pyrophosphokinase
   6-hydroxymethyl dihydropterin + ATP => 6-hydroxymethyl-dihydropterin pyrophosphate + AMP + H+  (cytosol)
   Genes: k141_783_33

7. Lipoate-ATP adenylate transferase
   ATP + H+ + Lipoate => Lipoyl-AMP + Diphosphate  (cytosol)
   Genes: k141_155_27

8. Nicotinamide ribonucleotide phosphohydrolase
   H2O + NMN => Phosphate + N Ribosylnicotinamide  (cytosol)
   Genes: k141_358_18

9. Purine-nucleoside phosphorylase
   Phosphate + N Ribosylnicotinamide <=> Nicotinamide + Alpha-D-Ribose 1-phosphate + H+  (cytosol)
   Genes: k141_155_29

10. Nucleotide phosphatase
   Nicotinate D-ribonucleoside + Phosphate <=> Nicotinate + Alpha-D-Ribose 1-phosphate + H+  (cytosol)
   Genes: k141_155_29

11. Pantothenate synthase
   Beta-Alanine + ATP + (R)-Pantoate => AMP + (R)-Pantothenate + Diphosphate + H+  (cytosol)
   Genes: k141_783_24

12. Phosphopantothenate-cysteine ligase
   D-4'-Phosphopantothenate + CTP + L-Cysteine => N-((R)-4-Phosphopantothenoyl)-L-cysteine + CMP + Diphosphate + H+  (cytosol)
   Genes: k141_402_76

13. Pyridoxal kinase
   ATP + Pyridoxal => ADP + Pyridoxal 5'-phosphate + H+  (cytosol)
   Genes: k141_1100_10

14. Riboflavin synthase
   4-(1-D-Ribitylamino)-5-aminouracil + 3,4-dihydroxy-2-butanone 4-phosphate => 6,7-Dimethyl-8-(1-D-ribityl)lumazine + 2 H2O + Phosphate  (cytosol)
   Genes: k141_75_48

15. Staphyloferrin A Mediated Iron Acquisition
   Fe2+ + Staphyloferrin A <=> Iron bound extracellular staphyloferrin A  (extracellular space)
   Genes: k141_834_11 and k141_834_9 and k141_901_61

16. Staphyloferrin B Mediated Iron Acquisition
   Fe2+ + Staphyloferrin B <=> Iron bound extracellular staphyloferrin B  (extracellular space)
   Genes: k141_834_11 and k141_834_9 and k141_901_61

17. Superoxide dismutase
   2 Superoxide anion + 2 H+ => Hydrogen peroxide + O2  (cytosol)
   Genes: k141_376_20

18. Hydrogen peroxide reductase (thioredoxin), EC 1.11.1.15, 1.11.1.16
   Hydrogen peroxide + Reduced thioredoxin => 2 H2O + Oxidized thioredoxin  (cytosol)
   Genes: k141_1082_2 or k141_834_27 or k141_89_15 or k141_902_204 or (k141_1080_211 and k141_553_10) or (k141_1080_211 and k141_75_127) or (k141_1080_211 and k141_89_15) or (k141_1082_2 and k141_834_27) or (k141_553_10 and k141_834_27 and k141_834_28) or (k141_834_27 and k141_834_28 and k141_89_15)

19. Thiazole phosphate synthesis
   ATP + L-Cysteine + 1-deoxy-D-xylulose 5-phosphate + L-Tyrosine => 4-Hydroxy-benzyl alcohol + 4-Methyl-5-(2-phosphoethyl)-thiazole + L-Alanine + AMP + CO2 + H2O + Diphosphate + H+  (cytosol)
   Genes: k141_1080_307

20. Uroporphyrinogen methyltransferase
   2 S-Adenosyl-L-methionine + Uroporphyrinogen III => 2 S-Adenosyl-L-homocysteine + Dihydrosirohydrochlorin + H+  (cytosol)
   Genes: k141_715_31

21. Glycine-cleavage complex
   GcvH N6-(lipoyl)lysine + Glycine + H+ => CO2 + S-Aminomethyldihydrolipoylprotein (gcvH)  (cytosol)
   Genes: k141_595_57 and k141_595_58

22. Glycine cleavage complex
   S-Aminomethyldihydrolipoylprotein (gcvH) + 5,6,7,8-Tetrahydrofolate => Dihydrolipolprotein (gcvH) + 5,10-Methylenetetrahydrofolate + Ammonium  (cytosol)
   Genes: k141_595_58 and k141_595_59

23. Glycine-cleavage complex
   Dihydrolipolprotein (gcvH) + Nicotinamide adenine dinucleotide <=> GcvH N6-(lipoyl)lysine + H+ + Nicotinamide adenine dinucleotide - reduced  (cytosol)
   Genes: k141_595_58 and k141_783_6